Cardiolipin Biosynthesis CL(a-15:0/16:0/i-22:0/23:0) (SMP0235123)

Organism: Homo sapiens
Category: Metabolite Pathway / Metabolic

Description:
Cardiolipin (CL) is an important component of the inner mitochondrial membrane where it constitutes about 20% of the total lipid composition. It is essential for the optimal function of numerous enzymes that are involved in mitochondrial energy metabolism (Wikipedia). Cardiolipin biosynthesis occurs mainly in the mitochondria, but there also exists an alternative synthesis route for CDP-diacylglycerol that takes place in the endoplasmic reticulum. This second route may supplement this pathway. All membrane-localized enzymes are coloured dark green in the image. First, dihydroxyacetone phosphate (or glycerone phosphate) from glycolysis is used by the cytosolic enzyme glycerol-3-phosphate dehydrogenase [NAD(+)] to synthesize sn-glycerol 3-phosphate. Second, the mitochondrial outer membrane enzyme glycerol-3-phosphate acyltransferase esterifies an acyl-group to the sn-1 position of sn-glycerol 3-phosphate to form 1-acyl-sn-glycerol 3-phosphate (lysophosphatidic acid or LPA). Third, the enzyme 1-acyl-sn-glycerol-3-phosphate acyltransferase converts LPA into phosphatidic acid (PA or 1,2-diacyl-sn-glycerol 3-phosphate) by esterifying an acyl-group to the sn-2 position of the glycerol backbone. PA is then transferred to the inner mitochondrial membrane to continue cardiolipin synthesis. Fourth, magnesium-dependent phosphatidate cytidylyltransferase catalyzes the conversion of PA into CDP-diacylglycerol. Fifth, CDP-diacylglycerol--glycerol-3-phosphate 3-phosphatidyltransferase synthesizes phosphatidylglycerophosphate (PGP). Sixth, phosphatidylglycerophosphatase and protein-tyrosine phosphatase dephosphorylates PGP to form phosphatidylglycerol (PG). Last, cardiolipin synthase catalyzes the synthesis of cardiolipin by transferring a phosphatidyl group from a second CDP-diacylglycerol to PG. It requires a divalent metal cation cofactor.

Reactions among these elements:
1. Dihydroxyacetone phosphate + NADH => Glycerol 3-phosphate + NAD; enzyme: Glycerol-3-phosphate dehydrogenase [NAD(+)], cytoplasmic (GPD1)

Proteins:
Glycerol-3-phosphate dehydrogenase [NAD(+)], cytoplasmic (GPD1, P21695); 1-Acyl-sn-glycerol-3-phosphate acyltransferase epsilon (AGPAT5, Q9NUQ2); Phosphatidate cytidylyltransferase 2 (CDS2, O95674); CDP-diacylglycerol--glycerol-3-phosphate 3-phosphatidyltransferase, mitochondrial (PGS1, Q32NB8); Phosphatidylglycerophosphatase and protein-tyrosine phosphatase 1 (PTPMT1, Q8WUK0); Cardiolipin synthase (CRLS1, Q9UJA2); Glycerol-3-phosphate acyltransferase

Genes in the diagram:
GPAM

Metabolites:
Anteisopentadecanoyl-CoA; Coenzyme A; Cytidine monophosphate; Cytidine triphosphate; Dihydroxyacetone phosphate; Glycerol 3-phosphate; Hydrogen Ion; NAD; NADH; PG(16:0/16:0); Phosphate; Pyrophosphate; Water

References:
PMID 16678169, PMID 21173190, PMID 22409430, PMID 18238778, PMID 16460752, PMID 24549054, PMID 7772607, PMID 14702039, PMID 17974005